AGORA2 Staphylococcus aureus A6300: Alanine and aspartate metabolism
Organism: Staphylococcus aureus A6300
8 reactions and 9 genes.

1. L-alanine dehydrogenase, EC 1.4.1.1
   L-alanine + H2O + NAD+ → H+ + NADH + Ammonium + Pyruvate  (cytosol)
   Genes: 553571.3.983.peg or 553571.3.2435.peg

2. Alanine Racemase, EC 5.1.1.1
   L-alanine ⇌ D-alanine  (cytosol)
   Genes: 553571.3.2031.peg

3. D-alanine--D-alanine ligase (EC 6.3.2.4)
   2 D-alanine + ATP → ADP + D-Alanyl-D-alanine + H+ + phosphate  (cytosol)

4. Argininosuccinate Lyase, EC 4.3.2.1
   N(omega)-(L-Arginino)succinate ⇌ L-arginine + Fumarate  (cytosol)
   Genes: 553571.3.2273_26.peg or 553571.3.376_25.peg

5. Argininosuccinate Synthase, EC 6.3.4.5
   L-aspartate + ATP + L-citrulline → AMP + N(omega)-(L-Arginino)succinate + H+ + Diphosphate  (cytosol)
   Genes: 553571.3.2272_23.peg

6. Asparagine Synthase (Glutamine-Hydrolysing), EC 6.3.5.4
   L-aspartate + ATP + L-glutamine + H2O → AMP + L-asparagine + L-glutamate + H+ + Diphosphate  (cytosol)

7. L-Asparagine Amidohydrolase / Cyanoamino Acid Metabolism / Nitrogen Metabolism Ec:3.5.1.1 Ec:3.5.1.38
   L-asparagine + H2O → L-aspartate + Ammonium  (cytosol)
   Genes: 553571.3.2396_15.peg

8. Aspartate Transaminase, EC 2.6.1.1
   2-Oxoglutarate + L-aspartate ⇌ L-glutamate + Oxaloacetate  (cytosol)
   Genes: 553571.3.199.peg or 553571.3.406.peg